One subsystem of Lactobacillus salivarius strain CCuG2753OB (Tjmoutinho/Lactobacillus), a genome-scale metabolic model of Ligilactobacillus salivarius: 6 reactions and 6 genes.
The model file names no subsystems; reactions are grouped by the subsystem or pathway that their identifiers have in BiGG, VMH, KEGG or MetaCyc, so a group may be only a fragment of its pathway.

reaction | equation | compartment | EC | gene rule | PMID
ATP:alpha-D-glucose-1-phosphate adenylyltransferase | ATP + Glucose-1-phosphate ⇌ PPi + ADPglucose | cytosol | 2.7.7.27 | 1624__SBML_DOTBSBML_DOT__peg_._98 and 1624__SBML_DOTBSBML_DOT__peg_._99 | -
alpha,alpha-Trehalose:orthophosphate beta-D-glucosyltransferase | Phosphate + TRHL ⇌ D-Glucose + beta-D-Glucose 1-phosphate | cytosol | 2.4.1.64 | 1624__SBML_DOTBSBML_DOT__peg_._86 | -
Maltose:phosphate 1-beta-D-glucosyltransferase | Phosphate + Maltose ⇌ D-Glucose + beta-D-Glucose 1-phosphate | cytosol | 2.4.1.8 | 1624__SBML_DOTBSBML_DOT__peg_._86 | -
alpha,alpha-Trehalose-6-phosphate phosphoglucohydrolase | H2O + Trehalose 6-phosphate ⇌ D-Glucose + D-glucose-6-phosphate | cytosol | 3.2.1.122, 3.2.1.93 | 1624__SBML_DOTBSBML_DOT__peg_._298 | -
beta-D-Glucose 1-phosphate 1,6-phosphomutase | beta-D-Glucose 1-phosphate ⇌ beta-D-Glucose 6-phosphate | cytosol | 5.4.2.6 | 1624__SBML_DOTBSBML_DOT__peg_._85 or 1624__SBML_DOTBSBML_DOT__peg_._85 | -
3-phospho-D-glyceroyl-phosphate:alpha-D-glucose-1-phosphate 6-phosphotransferase | H+ + Glucose-1-phosphate + 1,3-Bisphospho-D-glycerate ⇌ 3-Phosphoglycerate + alpha-D-glucose-1,6-biphosphate | cytosol | 2.7.1.106 | 1624__SBML_DOTBSBML_DOT__peg_._1395 | -

Genes: 1624__SBML_DOTBSBML_DOT__peg_._98, 1624__SBML_DOTBSBML_DOT__peg_._99, 1624__SBML_DOTBSBML_DOT__peg_._86, 1624__SBML_DOTBSBML_DOT__peg_._1395, 1624__SBML_DOTBSBML_DOT__peg_._85, 1624__SBML_DOTBSBML_DOT__peg_._298

Subsystem: Starch and sucrose metabolism